EMBL GEMs Anaerosalibacter massiliensis: Glycine and Serine Metabolism
Organism: Anaerosalibacter massiliensis
9 reactions and 10 genes.
The model file names no subsystems; reactions are grouped by the subsystem or pathway that their identifiers have in BiGG, VMH, KEGG or MetaCyc, so a group may be only a fragment of its pathway.

1. Alanine glyoxylate aminotransferase  irreversible, EC 2.6.1.44
   L-Alanine + Glyoxylate ⇌ Glycine + Pyruvate  (cytosol)

2. Glycine hydroxymethyltransferase, reversible, EC 2.1.2.1
   L-Serine + 5,6,7,8-Tetrahydrofolate ⇌ Glycine + H2O + 5,10-Methylenetetrahydrofolate  (cytosol)
   Genes: WP_042682130.1

3. Glycine C-acetyltransferase, EC 2.3.1.37
   Acetyl-CoA + Glycine ⇌ L-2-Amino-3-oxobutanoate + CoA  (cytosol)
   Genes: WP_042680276.1

4. Phosphoglycerate dehydrogenase, EC 1.1.1.95
   3-Phospho-D-glycerate + NAD+ → 3-Phosphohydroxypyruvate + H+ + NADH  (cytosol)
   Genes: WP_042680589.1 or WP_042683374.1 or WP_050069911.1

5. Phosphoserine transaminase, EC 2.6.1.52
   3-Phosphohydroxypyruvate + L-Glutamate → 2-Oxoglutarate + O-Phospho-L-serine  (cytosol)

6. Phosphoserine phosphatase (L-serine), EC 3.1.3.3
   H2O + O-Phospho-L-serine → Phosphate + L-Serine  (cytosol)
   Genes: WP_042680750.1

7. L-serine deaminase, EC 4.3.1.19
   L-Serine → Ammonium + Pyruvate  (cytosol)
   Genes: WP_042680201.1 and WP_097668021.1

8. D-serine deaminase, EC 4.3.1.18
   D-Serine → Ammonium + Pyruvate  (cytosol)
   Genes: WP_042680414.1

9. L-threonine dehydrogenase, EC 1.1.1.103
   NAD+ + L-Threonine → L-2-Amino-3-oxobutanoate + H+ + NADH  (cytosol)
   Genes: WP_042679712.1

Genes: WP_042682130.1, WP_042680276.1, WP_042680589.1, WP_042683374.1, WP_050069911.1, WP_042680750.1, WP_042680414.1, WP_042680201.1, WP_097668021.1, WP_042679712.1